Cardiolipin Biosynthesis CL(i-13:0/18:2(9Z,11Z)/i-24:0/a-15:0) (SMP0055246, PW056154)

Organism: Homo sapiens
Category: Disease

Reactions
1. NADH + Dihydroxyacetone phosphate + Hydrogen Ion => NAD + Glycerol 3-phosphate; catalysed by Glycerol-3-phosphate dehydrogenase [NAD(+)], cytoplasmic (GPD1)
2. Isotridecanoyl-CoA + Glycerol 3-phosphate => Coenzyme A + LPA(i-13:0/0:0); catalysed by Glycerol-3-phosphate acyltransferase 1, mitochondrial (GPAM)
3. LPA(i-13:0/0:0) + (9Z,11Z)-Octadecadienoyl-CoA => PA(i-13:0/18:2(9Z,11Z)) + Coenzyme A; catalysed by 1-acyl-sn-glycerol-3-phosphate acyltransferase epsilon (AGPAT5)
4. PA(i-13:0/18:2(9Z,11Z)) + Cytidine triphosphate => CDP-DG(i-13:0/18:2(9Z,11Z)) + Pyrophosphate; catalysed by Phosphatidate cytidylyltransferase 2 (CDS2); EC 2.7.7.41
5. CDP-DG(i-13:0/18:2(9Z,11Z)) + Glycerol 3-phosphate => Cytidine monophosphate + PGP(i-13:0/18:2(9Z,11Z)); catalysed by CDP-diacylglycerol--glycerol-3-phosphate 3-phosphatidyltransferase, mitochondrial (PGS1); EC 2.7.8.5
6. Water + PGP(i-13:0/18:2(9Z,11Z)) => PG(i-13:0/18:2(9Z,11Z)) + Phosphate; catalysed by Phosphatidylglycerophosphatase and protein-tyrosine phosphatase 1 (PTPMT1)
7. CDP-DG(i-24:0/a-15:0) + PG(i-13:0/18:2(9Z,11Z)) => Cytidine monophosphate + CL(i-13:0/18:2(9Z,11Z)/i-24:0/a-15:0); catalysed by Cardiolipin synthase (CRLS1)

Linked pathways
Glycolysis via Dihydroxyacetone phosphate

Proteins
Phosphatidate cytidylyltransferase 2 (CDS2, O95674); Cardiolipin synthase (CRLS1, Q9UJA2); CDP-diacylglycerol--glycerol-3-phosphate 3-phosphatidyltransferase, mitochondrial (PGS1, Q32NB8); Glycerol-3-phosphate acyltransferase 1, mitochondrial (GPAM, Q9HCL2); Glycerol-3-phosphate dehydrogenase [NAD(+)], cytoplasmic (GPD1, P21695); Phosphatidylglycerophosphatase and protein-tyrosine phosphatase 1 (PTPMT1, Q8WUK0); 1-acyl-sn-glycerol-3-phosphate acyltransferase epsilon (AGPAT5, Q9NUQ2)

Metabolites
(9Z,11Z)-Octadecadienoyl-CoA; CDP-DG(i-13:0/18:2(9Z,11Z)); CDP-DG(i-24:0/a-15:0); CL(i-13:0/18:2(9Z,11Z)/i-24:0/a-15:0); Coenzyme A; Cytidine monophosphate; Cytidine triphosphate; Dihydroxyacetone phosphate; Glycerol 3-phosphate; Hydrogen Ion; Isotridecanoyl-CoA; LPA(i-13:0/0:0); NAD; NADH; PA(i-13:0/18:2(9Z,11Z)); PG(i-13:0/18:2(9Z,11Z)); PGP(i-13:0/18:2(9Z,11Z)); Phosphate; Pyrophosphate; Water

Summary
Cardiolipin (CL) is an important component of the inner mitochondrial membrane where it constitutes about 20% of the total lipid composition. It is essential for the optimal function of numerous enzymes that are involved in mitochondrial energy metabolism. (Wikipedia) Cardiolipin biosynthesis occurs mainly in the mitochondria, but there also exists an alternative synthesis route for CDP-diacylglycerol that takes place in the endoplasmic reticulum. This second route may supplement this pathway. All membrane-localized enzymes are coloured dark green in the image. First, dihydroxyacetone phosphate (or glycerone phosphate) from glycolysis is used by the cytosolic enzyme glycerol-3-phosphate dehydrogenase [NAD(+)] to synthesize sn-glycerol 3-phosphate. Second, the mitochondrial outer membrane enzyme glycerol-3-phosphate acyltransferase esterifies an acyl-group to the sn-1 position of sn-glycerol 3-phosphate to form 1-acyl-sn-glycerol 3-phosphate (lysophosphatidic acid or LPA). Third, the enzyme 1-acyl-sn-glycerol-3-phosphate acyltransferase converts LPA into phosphatidic acid (PA or 1,2-diacyl-sn-glycerol 3-phosphate) by esterifying an acyl-group to the sn-2 position of the glycerol backbone. PA is then transferred to the inner mitochondrial membrane to continue cardiolipin synthesis. Fourth, magnesium-dependent phosphatidate cytidylyltransferase catalyzes the conversion of PA into CDP-diacylglycerol. Fifth, CDP-diacylglycerol--glycerol-3-phosphate 3-phosphatidyltransferase synthesizes phosphatidylglycerophosphate (PGP). Sixth, phosphatidylglycerophosphatase and protein-tyrosine phosphatase dephosphorylates PGP to form phosphatidylglycerol (PG). Last, cardiolipin synthase catalyzes the synthesis of cardiolipin by transferring a phosphatidyl group from a second CDP-diacylglycerol to PG. It requires a divalent metal cation cofactor. Newly synthesized cardiolipins undergo remodeling, a process carried out by the enzyme tafazzin. A mutated tafazzin gene disrupts this post-synthetic remodeling and causes Barth syndrome (BTHS), an X-linked human disease (PMID: 16973164). BTHS patients seem to lack acyl specificity and consequently, many potential cardiolipin species can exist (PMID: 16226238).

References
PMID 16678169, PMID 21173190, PMID 22409430, PMID 18238778, PMID 16460752, PMID 24549054, PMID 7772607, PMID 14702039, PMID 17974005